Pathway: DNA replication - Mycoplasmoides pneumoniae M129-B7
KEGG pathway mpb03030
Organism: Mycoplasmoides pneumoniae M129-B7 (Prokaryotes > Bacteria > Mycoplasmatota > Mycoplasmoides)
The steps and any description are KEGG's general ones. This genome's genes are matched to them by orthology.
Class: Genetic Information Processing > Replication and repair

Genes
  C985_0362: DNA ligase [K01972; EC 6.5.1.2]
  C985_0230: DNA helicase [K02314; EC 5.6.2.3]
  C985_0358: DNA primase [K02316; EC 2.7.7.101]
  C985_0381: DNA polymerase III subunit alpha [K02337; EC 2.7.7.7]
  C985_0001: DNA polymerase III subunit beta [K02338; EC 2.7.7.7]
  C985_0453: hypothetical protein [K02340; EC 2.7.7.7]
  C985_0007: DNA polymerase III subunit delta' [K02341; EC 2.7.7.7]
  C985_0622: DNA polymerase III subunit gamma/tau [K02343; EC 2.7.7.7]
  C985_0227: single-strand DNA-binding protein [K03111]
  C985_0117: hypothetical protein [K03470; EC 3.1.26.4]
  C985_0036: DNA polymerase III subunit alpha [K03763; EC 2.7.7.7]
